Arginine and proline metabolism in Staphylococcus haemolyticus JCSC1435
Subsystem of AGORA2 Staphylococcus haemolyticus JCSC1435, a genome-scale metabolic model of Staphylococcus haemolyticus JCSC1435, version 2.01. It holds 24 reactions and 24 genes.

1. 1-Pyrroline-4-hydroxy-2-carboxylate aminohydrolase (decyclizing), EC 3.5.4.22
   1-Pyrroline-4-hydroxy-2-carboxylate + H2O + H+ ⇌ 2,5-Dioxopentanoate + Ammonium  (cytosol)
   Genes: g.652.peg.397
   MetaNetX MNXR93752

2. allophanate hydrolase, EC 3.5.1.54
   Allophanate + H2O + 3 H+ → 2 CO2 + 2 Ammonium  (cytosol)
   Genes: (g.652.peg.1677 or g.652.peg.904) and (g.652.peg.1574 or g.652.peg.612)
   MetaNetX MNXR81667

3. Arginine deiminase, EC 3.5.3.6
   L-arginine + H2O → L-citrulline + Ammonium  (cytosol)
   Genes: g.652.peg.1579 or g.652.peg.1579
   MetaNetX MNXR81722

4. arginine decarboxylase, EC 4.1.1.19
   L-arginine + H+ → agmatinium(2+) + CO2  (cytosol)
   Genes: g.652.peg.1649
   MetaNetX MNXR778

5. Carbamate kinase
   ATP + CO2 + Ammonium → ADP + Carbamoyl phosphate + 2 H+  (cytosol)
   Genes: g.652.peg.1389

6. N-acetylornithine carbamoyltransferase, EC 2.1.3.9
   N(2)-acetyl-L-ornithine + Carbamoyl phosphate → N-Acetyl-L-citrulline + phosphate  (cytosol)
   Genes: 279808.3.peg.271
   MetaNetX MNXR8742

7. L-Erythro-4-Hydroxyglutamate:2-Oxoglutarate Aminotransferase, EC 2.6.1.1
   2-Oxoglutarate + erythro-4-hydroxy-L-glutamate(1-) → 4-hydroxy-2-oxoglutarate(2-) + L-glutamate  (cytosol)
   Genes: g.652.peg.298 or g.652.peg.1518
   MetaNetX MNXR33771

8. 2-dehydro-3-deoxy-phosphogluconate aldolase, EC 4.1.2.14
   4-hydroxy-2-oxoglutarate(2-) ⇌ glyoxylate + Pyruvate  (cytosol)
   Genes: (g.652.peg.1916 and g.652.peg.1916) or g.652.peg.1916
   MetaNetX MNXR1487

9. ornithine transacetylase, EC 2.3.1.35
   N(2)-acetyl-L-ornithine + L-glutamate ⇌ N-acetyl-L-glutamate(2-) + Ornithine  (cytosol)
   Genes: 279808.8.129_17.peg or 279808.8.2231_17.peg
   MetaNetX MNXR32051

10. putative succinylornthine synthesis (hypothetical reaction)
   Ornithine + Succinate → H2O + N2-Succinyl-L-ornithine  (cytosol)

11. ornithine transaminase, EC 2.6.1.13
   2-Oxoglutarate + Ornithine → L-Glutamate 5-semialdehyde + L-glutamate  (cytosol)
   Genes: g.652.peg.1345
   MetaNetX MNXR32050

12. gamma-glutamyl-gamma aminobutyric acid dehydrogenase, EC 1.2.1.-
   gamma-glutamyl-gamma-butyraldehyde + H2O + NADP+ ⇌ gamma-glutamyl-gamma aminobutyric acid + 2 H+ + NADPH  (cytosol)
   Genes: g.652.peg.91
   MetaNetX MNXR2598

13. Gamma-glutamyl-gamma aminobutyric acid dehydrogenase, NAD, EC 1.2.1.-
   gamma-glutamyl-gamma-butyraldehyde + H2O + NAD+ ⇌ gamma-glutamyl-gamma aminobutyric acid + 2 H+ + NADH  (cytosol)
   Genes: g.652.peg.91
   MetaNetX MNXR85589

14. methylthioadenosine nucleosidase, EC 3.2.2.16
   5-Methylthioadenosine + H2O → 5-Methylthio-D-ribose + Adenine  (cytosol)
   Genes: g.652.peg.675 and g.652.peg.675
   MetaNetX MNXR3638

15. Nitric Oxide Synthase (Intermediate Forming), EC 1.14.13.39
   L-arginine + H+ + NADPH + O2 → H2O + NADP+ + N-(omega)-Hydroxyarginine  (cytosol)
   Genes: g.652.peg.842
   MetaNetX MNXR102006

16. N-(omega)-Hydroxyarginine,NADPH:oxygen oxidoreductase (nitric-oxide-forming), EC 1.14.13.165
   NADPH + 2 N-(omega)-Hydroxyarginine + 2 O2 → 2 L-citrulline + 2 H2O + H+ + NADP+ + 2 Nitric oxide  (cytosol)
   Genes: g.652.peg.842
   MetaNetX MNXR79457

17. L-ProlineNADP+ 5-oxidoreductase, EC 1.5.1.2
   NADP+ + L-proline ⇌ 1-Pyrroline-5-carboxylate + 2 H+ + NADPH  (cytosol)
   Genes: 279808.3.peg.1901
   MetaNetX MNXR7299

18. L-ProlineNAD+ 5-Oxidoreductase, EC 1.5.1.2, 1.5.99.8
   NAD+ + L-proline → 1-Pyrroline-5-carboxylate + 2 H+ + NADH  (cytosol)
   Genes: g.652.peg.804
   Rhea 14108; KEGG R01248; MetaNetX MNXR102303

19. Proline Dehydrogenase, EC 1.5.-.-, 1.5.99.8
   FAD + L-proline → 1-Pyrroline-5-carboxylate + FADH2 + H+  (cytosol)
   Genes: g.652.peg.605
   KEGG R10507; MetaNetX MNXR103187

20. Proline dehydrogenase (trans-4-Hydroxy-L-proline), EC 1.5.99.8
   trans-4-hydroxy-L-proline + FAD ⇌ L-1-Pyrroline-3-hydroxy-5-carboxylate + FADH2 + H+  (cytosol)
   Genes: g.652.peg.605 or g.652.peg.2186
   MetaNetX MNXR85051

21. Succinylarginine dihydrolase, EC 2.6.1.69
   2 H2O + 2 H+ + N2-Succinyl-L-arginine → CO2 + 2 Ammonium + N2-Succinyl-L-ornithine  (cytosol)
   Genes: g.652.peg.1579
   MetaNetX MNXR84149

22. Spermidine acetyltransferase, EC 2.3.1.57
   Acetyl-CoA + Spermidine → N(1)-acetylspermidinium(2+) + CoA + H+  (cytosol)
   Genes: g.652.peg.1546 or g.652.peg.1811
   MetaNetX MNXR104491

23. Spermidine acetyltransferase (N8), EC 2.3.1.57, 2.6.1.29
   Acetyl-CoA + Spermidine → CoA + H+ + N(8)-acetylspermidinium(2+)  (cytosol)
   Genes: g.652.peg.1546 or g.652.peg.1811
   MetaNetX MNXR104492

24. N-succinyl-L-citrulline desuccinylase (spontaneous)
   H2O + N-succinyl-L-citrulline → L-citrulline + H+ + Succinate  (cytosol)